output_orthofinder_from_UTI89 (PaulineGHG/aucomana): L-lysine biosynthesis VI
Organism: an organism or community that the file does not name
6 reactions and 10 genes.

- NADP+ + L-aspartate 4-semialdehyde + phosphate <-> L-aspartyl-4-phosphate + NADPH + H+ in the cytosol. USG-1 protein, encoded by (SF2395) or (SF3456).
- L-aspartate + ATP -> L-aspartyl-4-phosphate + ADP in the cytosol. aspartokinase I, encoded by (SF4181) or (SF0002) or (SF4018) or (SF2503).
- L,L-diaminopimelate <-> meso-diaminopimelate in the cytosol. diaminopimelate epimerase, encoded by SF3887.
- meso-diaminopimelate + H+ -> L-lysine + CO2 in the cytosol. diaminopimelate decarboxylase, encoded by SF2848.
- pyruvate + L-aspartate 4-semialdehyde -> (2S,4S)-4-hydroxy-2,3,4,5-tetrahydrodipicolinate + H2O + H+ in the cytosol. dihydrodipicolinate synthase, encoded by SF2521.
- (2S,4S)-4-hydroxy-2,3,4,5-tetrahydrodipicolinate + NAD(P)H + H+ -> (S)-2,3,4,5-tetrahydrodipicolinate + NAD(P)+ + H2O in the cytosol. dihydrodipicolinate reductase, encoded by SF0028.